# Cardiolipin Biosynthesis CL(i-12:0/i-14:0/18:2(9Z,11Z)/i-21:0) (SMP0051725, PW052633)

Organism: Homo sapiens
Category: Disease

## Reactions
1. NADH + Dihydroxyacetone phosphate + Hydrogen Ion => NAD + Glycerol 3-phosphate; catalyst: Glycerol-3-phosphate dehydrogenase [NAD(+)], cytoplasmic (GPD1)
2. Isododecanoyl-CoA + Glycerol 3-phosphate => Coenzyme A + LPA(i-12:0/0:0); catalyst: Glycerol-3-phosphate acyltransferase 1, mitochondrial (GPAM)
3. LPA(i-12:0/0:0) + Isotetradecanoyl-CoA => Coenzyme A + PA(i-12:0/i-14:0); catalyst: 1-acyl-sn-glycerol-3-phosphate acyltransferase epsilon (AGPAT5)
4. PA(i-12:0/i-14:0) + Cytidine triphosphate => Pyrophosphate + CDP-DG(i-12:0/i-14:0); catalyst: Phosphatidate cytidylyltransferase 2 (CDS2); EC 2.7.7.41
5. Glycerol 3-phosphate + CDP-DG(i-12:0/i-14:0) => Cytidine monophosphate + PGP(i-12:0/i-14:0); catalyst: CDP-diacylglycerol--glycerol-3-phosphate 3-phosphatidyltransferase, mitochondrial (PGS1); EC 2.7.8.5
6. PGP(i-12:0/i-14:0) + Water => PG(i-12:0/i-14:0) + Phosphate; catalyst: Phosphatidylglycerophosphatase and protein-tyrosine phosphatase 1 (PTPMT1)
7. PG(i-12:0/i-14:0) + CDP-DG(18:2(9Z,11Z)/i-21:0) => Cytidine monophosphate + CL(i-12:0/i-14:0/18:2(9Z,11Z)/i-21:0); catalyst: Cardiolipin synthase (CRLS1)

## Linked pathways
Glycolysis via Dihydroxyacetone phosphate

## Proteins
Phosphatidate cytidylyltransferase 2 (CDS2, O95674); Cardiolipin synthase (CRLS1, Q9UJA2); CDP-diacylglycerol--glycerol-3-phosphate 3-phosphatidyltransferase, mitochondrial (PGS1, Q32NB8); Glycerol-3-phosphate acyltransferase 1, mitochondrial (GPAM, Q9HCL2); Glycerol-3-phosphate dehydrogenase [NAD(+)], cytoplasmic (GPD1, P21695); Phosphatidylglycerophosphatase and protein-tyrosine phosphatase 1 (PTPMT1, Q8WUK0); 1-acyl-sn-glycerol-3-phosphate acyltransferase epsilon (AGPAT5, Q9NUQ2)

## Metabolites
CDP-DG(18:2(9Z,11Z)/i-21:0); CDP-DG(i-12:0/i-14:0); CL(i-12:0/i-14:0/18:2(9Z,11Z)/i-21:0); Coenzyme A; Cytidine monophosphate; Cytidine triphosphate; Dihydroxyacetone phosphate; Glycerol 3-phosphate; Hydrogen Ion; Isododecanoyl-CoA; Isotetradecanoyl-CoA; LPA(i-12:0/0:0); NAD; NADH; PA(i-12:0/i-14:0); PG(i-12:0/i-14:0); PGP(i-12:0/i-14:0); Phosphate; Pyrophosphate; Water

## Description
Cardiolipin (CL) is an important component of the inner mitochondrial membrane where it constitutes about 20% of the total lipid composition. It is essential for the optimal function of numerous enzymes that are involved in mitochondrial energy metabolism. (Wikipedia) Cardiolipin biosynthesis occurs mainly in the mitochondria, but there also exists an alternative synthesis route for CDP-diacylglycerol that takes place in the endoplasmic reticulum. This second route may supplement this pathway. All membrane-localized enzymes are coloured dark green in the image. First, dihydroxyacetone phosphate (or glycerone phosphate) from glycolysis is used by the cytosolic enzyme glycerol-3-phosphate dehydrogenase [NAD(+)] to synthesize sn-glycerol 3-phosphate. Second, the mitochondrial outer membrane enzyme glycerol-3-phosphate acyltransferase esterifies an acyl-group to the sn-1 position of sn-glycerol 3-phosphate to form 1-acyl-sn-glycerol 3-phosphate (lysophosphatidic acid or LPA). Third, the enzyme 1-acyl-sn-glycerol-3-phosphate acyltransferase converts LPA into phosphatidic acid (PA or 1,2-diacyl-sn-glycerol 3-phosphate) by esterifying an acyl-group to the sn-2 position of the glycerol backbone. PA is then transferred to the inner mitochondrial membrane to continue cardiolipin synthesis. Fourth, magnesium-dependent phosphatidate cytidylyltransferase catalyzes the conversion of PA into CDP-diacylglycerol. Fifth, CDP-diacylglycerol--glycerol-3-phosphate 3-phosphatidyltransferase synthesizes phosphatidylglycerophosphate (PGP). Sixth, phosphatidylglycerophosphatase and protein-tyrosine phosphatase dephosphorylates PGP to form phosphatidylglycerol (PG). Last, cardiolipin synthase catalyzes the synthesis of cardiolipin by transferring a phosphatidyl group from a second CDP-diacylglycerol to PG. It requires a divalent metal cation cofactor. Newly synthesized cardiolipins undergo remodeling, a process carried out by the enzyme tafazzin. A mutated tafazzin gene disrupts this post-synthetic remodeling and causes Barth syndrome (BTHS), an X-linked human disease (PMID: 16973164). BTHS patients seem to lack acyl specificity and consequently, many potential cardiolipin species can exist (PMID: 16226238).

## References
PMID 16678169, PMID 21173190, PMID 22409430, PMID 18238778, PMID 16460752, PMID 24549054, PMID 7772607, PMID 14702039, PMID 17974005